Organism: Rattus norvegicus
Category: Metabolic

Description:
A triglyceride (TG, triacylglycerol, TAG, or triacylglyceride) is an ester derived from glycerol and three fatty acids. Triglycerides are the main constituents of body fat in humans and other animals, as well as vegetable fat. They are also present in the blood to enable the bidirectional transference of adipose fat and blood glucose from the liver, and are a major component of human skin oils (Wikipedia). De novo biosynthesis of triglycerides is also known as the phosphatidic acid pathway, and it is mainly associated with the liver and adipose tissue. All membrane-localized enzymes are coloured dark green in the image. First, dihydroxyacetone phosphate (or glycerone phosphate) from glycolysis is used by the cytosolic enzyme glycerol-3-phosphate dehydrogenase [NAD(+)] to synthesize sn-glycerol 3-phosphate. Second, the mitochondrial outer membrane enzyme glycerol-3-phosphate acyltransferase esterifies an acyl-group to the sn-1 position of sn-glycerol 3-phosphate to form 1-acyl-sn-glycerol 3-phosphate (lysophosphatidic acid or LPA). The next three steps are localized to the endoplasmic reticulum membrane. The enzyme 1-acyl-sn-glycerol-3-phosphate acyltransferase converts LPA into phosphatidic acid (1,2-diacyl-sn-glycerol 3-phosphate) by esterifying an acyl-group to the sn-2 position of the glycerol backbone. Next, magnesium-dependent phosphatidate phosphatase catalyzes the conversion of phosphatidic acid into diacylglycerol. Last, the enzyme diacylglycerol O-acyltransferase synthesizes triacylglycerol from diacylglycerol and a fatty acyl-CoA.

Steps:
1. NADH + Dihydroxyacetone phosphate + Hydrogen Ion => NAD + Glycerol 3-phosphate; catalyst: Glycerol-3-phosphate dehydrogenase [NAD(+)], cytoplasmic (Gpd1l)
2. Decanoyl-CoA + Glycerol 3-phosphate => Coenzyme A + LPA(10:0/0:0); catalyst: Glycerol-3-phosphate acyltransferase 2, mitochondrial (Gpat2)
3. Transport: LPA(10:0/0:0) [Mitochondrial Outer Membrane] => LPA(10:0/0:0) [Endoplasmic Reticulum Membrane]
4. Anteisoheptadecanoyl-CoA + LPA(10:0/0:0) => Coenzyme A + PA(10:0/a-17:0); catalyst: 1-acylglycerol-3-phosphate O-acyltransferase 1
5. PA(10:0/a-17:0) + Water => DG(10:0/a-17:0/0:0) + Phosphate; catalyst: Lipin 2
6. DG(10:0/a-17:0/0:0) + Isodocosanoyl-CoA => Coenzyme A + TG(10:0/a-17:0/i-22:0); catalyst: Diacylglycerol O-acyltransferase (Dgat1)

Linked pathways:
Glycolysis via Dihydroxyacetone phosphate

Proteins:
Glycerol-3-phosphate dehydrogenase [NAD(+)] (Gpd1l, D3ZAP9); Glycerol-3-phosphate acyltransferase 2, mitochondrial (Gpat2, D3ZI76); 1-acylglycerol-3-phosphate O-acyltransferase 1; Lipin 2; Diacylglycerol O-acyltransferase 1 (Dgat1, Q9ERM3)

Metabolites:
Anteisoheptadecanoyl-CoA; Coenzyme A; DG(10:0/a-17:0/0:0); Decanoyl-CoA; Dihydroxyacetone phosphate; Glycerol 3-phosphate; Hydrogen Ion; Isodocosanoyl-CoA; LPA(10:0/0:0); NAD; NADH; PA(10:0/a-17:0); Phosphate; TG(10:0/a-17:0/i-22:0); Water

Pathway: De Novo Triacylglycerol Biosynthesis TG(10:0/a-17:0/i-22:0) (SMP0105111, PW106152)